One subsystem of B_wexlerae (DriesClose/Validation-PaRMMoSaHN), a genome-scale metabolic model of an organism or community that the file does not name: 5 reactions and 4 genes.

- Adenylosuccinate <=> AMP + Fumarate in the cytosol. N6-(1,2-dicarboxyethyl)AMP AMP-lyase (fumarate-forming) (EC 4.3.2.2), encoded by KMAKEL_15300.
- SAICAR <=> H+ + Fumarate + AICAR in the cytosol. 1-(5'-Phosphoribosyl)-5-amino-4-(N-succinocarboxamide)-imidazole AMP-lyase (EC 4.3.2.2), encoded by KMAKEL_15300.
- 5-phosphoribosyl-5-carboxyaminoimidazole <=> 5'-Phosphoribosyl-4-carboxy-5-aminoimidazole in the cytosol. 5-carboxyamino-1-(5-phospho-D-ribosyl)imidazole carboxymutase (EC 5.4.99.18), encoded by KMAKEL_02020.
- ATP + L-Aspartate + 5'-Phosphoribosyl-4-carboxy-5-aminoimidazole => Phosphate + H+ + ADP + SAICAR in the cytosol. 1-(5-Phosphoribosyl)-5-amino-4-carboxyimidazole:L-aspartate ligase (ADP-forming) (EC 6.3.2.6), encoded by KMAKEL_20465.
- ATP + H2CO3 + AIR => Phosphate + H+ + ADP + 5'-Phosphoribosyl-4-carboxy-5-aminoimidazole in the cytosol. NCAIR synthetase and NCAIR mutase, encoded by KMAKEL_02330.

Genes: KMAKEL_15300, KMAKEL_20465, KMAKEL_02020, KMAKEL_02330

Subsystem: inosine-5'-phosphate biosynthesis III